193567.3 (emmamglass/PATHGENN): Pentose and glucuronate interconversions
Organism: Streptococcus pyogenes SSI-1
6 reactions and 8 genes.
The model file names no subsystems; reactions are grouped by the subsystem or pathway that their identifiers have in BiGG, VMH, KEGG or MetaCyc, so a group may be only a fragment of its pathway.
Gene identifiers with a prefix, such as pta:HPL003_12505, appear to be sequence matches in KEGG and can belong to other species.

reaction | equation | compartment | EC | gene rule | PMID
rxn15188_c: D-xylose:NADP+ 1-oxidoreductase | beta-D-Xylose + NADP ⇌ D-Xylonolactone + NADPH + H+ | cytosol | 1.1.1.179 | pta:HPL003_12505 | -
rxn33862_c: Ribulose Phosphate 3 Epimerase | L-ribulose-5-phosphate ⇌ L-Xylulose 5-phosphate | cytosol | 5.-.-.-, 5.1.3.1, 5.1.3.22 | sia:M1425_2327 or spg:SpyM3_0139 | -
rxn38117_c: GALU | UTP + Glucose-1-phosphate ⇌ UDP-glucose + PPi | cytosol | 2.7.7.9 | spy:SPy_0224 or spg:SpyM3_1853 | -
rxn04082_c: L-ribulose-5-phosphate 4-epimerase | L-ribulose-5-phosphate ⇌ D-Xylulose5-phosphate | cytosol | 5.1.3.4 | spg:SpyM3_0140 | -
rxn01124_c: 2-Dehydro-3-deoxy-D-gluconate:NAD+ 5-oxidoreductase | NAD + 2-keto-3-deoxygluconate ⇌ 2,5-Diketo-3-deoxy-D-gluconate + NADH + H+ | cytosol | 1.1.1.125, 1.1.1.127 | saga:M5M_08075 | -
rxn04928_c: 3-dehydro-L-gulonate-6-phosphate carboxy-lyase | 3-keto-L-gulonate-6-phosphate + H+ → CO2 + L-Xylulose 5-phosphate | cytosol | 4.1.1.85 | spg:SpyM3_0138 | -

Genes: pta:HPL003_12505, sia:M1425_2327, spg:SpyM3_0139, spy:SPy_0224, spg:SpyM3_1853, spg:SpyM3_0140, saga:M5M_08075, spg:SpyM3_0138